model_Bpertussis_diamond_auto (BioSystemsUM/merlinv4_paper): Phenazine biosynthesis
Organism: an organism or community that the file does not name
9 reactions and 2 genes.

1. Chorismate + L-Glutamine <=> Anthranilate + Pyruvate + L-Glutamate, EC 4.1.3.27
   Chorismate + L-Glutamine <-> L-Glutamate + Anthranilate + Pyruvate  (inside)
   Genes: BP3241 or BP3264
   KEGG R00986

2. (1R,6R)-1,4,5,5a,6,9-Hexahydrophenazine-1,6-dicarboxylate + Oxygen <=> (1R,10aS)-1,4,10,10a-Tetrahydrophenazine-1-carboxylate + Hydrogen peroxide + CO2
   Oxygen + (1R,6R)-1,4,5,5a,6,9-Hexahydrophenazine-1,6-dicarboxylate <-> (1R,10aS)-1,4,10,10a-Tetrahydrophenazine-1-carboxylate + Hydrogen peroxide + CO2  (inside)
   KEGG R11570

3. (1R,10aS)-1,4,10,10a-Tetrahydrophenazine-1-carboxylate <=> (1R)-1,4,5,10-Tetrahydrophenazine-1-carboxylate
   (1R,10aS)-1,4,10,10a-Tetrahydrophenazine-1-carboxylate <-> (1R)-1,4,5,10-Tetrahydrophenazine-1-carboxylate  (inside)
   KEGG R11571

4. (1R)-1,4,5,10-Tetrahydrophenazine-1-carboxylate + Oxygen <=> 5,10-Dihydrophenazine + Hydrogen peroxide + CO2
   Oxygen + (1R)-1,4,5,10-Tetrahydrophenazine-1-carboxylate <-> 5,10-Dihydrophenazine + Hydrogen peroxide + CO2  (inside)
   KEGG R11572

5. 5,10-Dihydrophenazine + Oxygen <=> Phenazine + Hydrogen peroxide
   Oxygen + 5,10-Dihydrophenazine <-> Phenazine + Hydrogen peroxide  (inside)
   KEGG R11573

6. (5aS)-5,5a-Dihydrophenazine-1,6-dicarboxylate <=> 5,10-Dihydrophenazine-1,6-dicarboxylate
   (5aS)-5,5a-Dihydrophenazine-1,6-dicarboxylate <-> 5,10-Dihydrophenazine-1,6-dicarboxylate  (inside)
   KEGG R11574

7. 5,10-Dihydrophenazine-1,6-dicarboxylate + Oxygen <=> Phenazine-1,6-dicarboxylic acid + Hydrogen peroxide
   Oxygen + 5,10-Dihydrophenazine-1,6-dicarboxylate <-> Phenazine-1,6-dicarboxylic acid + Hydrogen peroxide  (inside)
   KEGG R11575

8. (10aS)-10,10a-Dihydrophenazine-1-carboxylate <=> 5,10-Dihydrophenazine-1-carboxylate
   (10aS)-10,10a-Dihydrophenazine-1-carboxylate <-> 5,10-Dihydrophenazine-1-carboxylate  (inside)
   KEGG R11576

9. 5,10-Dihydrophenazine-1-carboxylate + Oxygen <=> Phenazine-1-carboxylate + Hydrogen peroxide
   Oxygen + 5,10-Dihydrophenazine-1-carboxylate <-> Phenazine-1-carboxylate + Hydrogen peroxide  (inside)
   KEGG R11577

Genes: BP3241, BP3264